One subsystem of AGORA2 Escherichia coli KTE137, a genome-scale metabolic model of Escherichia coli KTE137, version 2.01: 34 reactions and 80 genes.

1. S-(2-Hydroxyacyl)glutathione hydrolase
   Water + S-(2-Hydroxyacyl)glutathione <=> 2-Hydroxy carboxylate + Reduced glutathione  (cytosol)
   Genes: WP_001327408.1

2. Lactoylglutathione Lyase, EC 4.4.1.5
   Reduced glutathione + methylglyoxal => (R)-S-lactoylglutathionate(1-)  (cytosol)
   Genes: WP_001237802.1 or WIY_RS15320
   Rhea 19072; KEGG R02530; MetaNetX MNXR100355

3. Hydroxyacylglutathione Hydrolase, EC 3.1.2.6
   Water + (R)-S-lactoylglutathionate(1-) => Reduced glutathione + proton + D-lactate  (cytosol)
   Genes: (WIY_RS21735 or WP_001052735.1) or WP_001327408.1
   Rhea 25248; KEGG R01736; MetaNetX MNXR100353

4. D-Lactate dehydrogenase irreversible, EC 1.1.2.4, 1.1.2.5
   2 Ferricytochrome c + D-lactate => 2 Ferrocytochrome C + 2 proton + Pyruvate  (cytosol)
   Genes: WIY_RS16415 or WIY_RS12290 or WP_000097371.1
   MetaNetX MNXR68632

5. 2-aceto-2-hydroxybutanoate synthase, EC 2.2.1.6
   2-Oxobutanoate + proton + Pyruvate => (S)-2-Aceto-2-hydroxybutanoate + Carbon dioxide  (cytosol)
   Genes: WP_000168476.1 or WP_000751634.1 or WP_001315617.1
   MetaNetX MNXR76182

6. D-Lactate Dehydrogenase, EC 1.1.1.28
   D-lactate + Nicotinamide adenine dinucleotide <=> proton + Nicotinamide adenine dinucleotide - reduced + Pyruvate  (cytosol)
   Genes: (WIY_RS16415 or WIY_RS12290 or WP_000097371.1) or (WP_000097371.1 or WIY_RS16415 or WIY_RS12290)
   Rhea 16372; KEGG R00704; MetaNetX MNXR101037

7. pyruvate formate lyase, EC 2.3.1.54
   Coenzyme A + Pyruvate => Acetyl-CoA + Formate  (cytosol)
   Genes: (WIY_RS07440 or WIY_RS02930 or WIY_RS18990) or (WIY_RS18985 or WIY_RS02925 or WIY_RS18605)
   MetaNetX MNXR4175

8. acetaldehyde dehydrogenase (acetylating), EC 1.2.1.10
   Acetaldehyde + Coenzyme A + Nicotinamide adenine dinucleotide <=> Acetyl-CoA + proton + Nicotinamide adenine dinucleotide - reduced  (cytosol)
   Genes: WIY_RS10850 or WIY_RS16950
   MetaNetX MNXR353

9. Acetyl-CoA:carbon-dioxide ligase (ADP-forming), EC 6.4.1.2
   Acetyl-CoA + Carboxybiotin-carboxyl-carrier protein => Holocarboxylase (biotin covalent bound to Lys residue of apoC) + Malonyl-CoA  (cytosol)
   Genes: WIY_RS11425 and WIY_RS21855
   MetaNetX MNXR48676

10. Pyruvate-flavodoxin oxidoreductase (EC 1.2.7.-), EC 1.2.7.1
   Acetyl-CoA + Carbon dioxide + Reduced ferredoxin <=> Coenzyme A + Oxidized ferredoxin + proton + Pyruvate  (cytosol)
   Genes: WIY_RS16430
   MetaNetX MNXR84837

11. pyruvate oxidase, EC 1.2.2.2
   Water + Pyruvate + Ubiquinone-8 => Acetate + Carbon dioxide + Ubiquinol-8  (cytosol)
   Genes: WIY_RS18750
   MetaNetX MNXR55841

12. acetate kinase, EC 2.7.2.1
   Acetate + ATP <=> Acetyl phosphate + ADP  (cytosol)
   Genes: (WIY_RS11515 or WIY_RS07435 or WP_000095707.1) or (WIY_RS07435 or WP_001298325.1)
   MetaNetX MNXR390

13. acylphosphatase (2), EC 3.6.1.7
   Acetyl phosphate + Water => Acetate + proton + hydrogenphosphate  (cytosol)
   Genes: WIY_RS18315
   MetaNetX MNXR461

14. Pyrophosphate:acetate phosphotransferase
   Acetate + Diphosphate => Acetyl phosphate + hydrogenphosphate  (cytosol)
   Genes: WP_000855367.1 or WIY_RS21350 or WP_000240546.1 or WP_000428627.1 or WIY_RS03595 or WIY_RS20510 or WIY_RS01290 or WP_000661611.1 or WP_000037984.1
   MetaNetX MNXR8294

15. phosphotransacetylase, EC 2.3.1.8
   Acetyl-CoA + hydrogenphosphate <=> Acetyl phosphate + Coenzyme A  (cytosol)
   Genes: WP_000584522.1 or WP_000086709.1 or WIY_RS11510
   MetaNetX MNXR4502

16. pyruvate oxidase, EC 1.2.3.3
   proton + O2 + hydrogenphosphate + Pyruvate => Acetyl phosphate + Carbon dioxide + Hydrogen peroxide  (cytosol)
   Genes: WP_000815365.1
   MetaNetX MNXR4372

17. Formate-hydrogen lyase, EC 1.2.1.2, 1.12.1.2
   Formate + proton => Carbon dioxide + Hydrogen  (cytosol)
   MetaNetX MNXR68996

18. D-lactate dehydrogenase, EC 1.1.2.4
   D-lactate + Ubiquinone-8 => Pyruvate + Ubiquinol-8  (cytosol)
   Genes: WIY_RS16415 or WIY_RS12290 or WP_000097371.1
   MetaNetX MNXR69308

19. L-Citramalyl-CoA hydro-lyase
   (3S)-citramalyl-CoA(5-) <=> Water + itaconyl-CoA(5-)  (cytosol)
   Genes: WIY_RS04280

20. aldehyde dehydrogenase (aminoacetaldehyde, nad[c]), EC 1.2.1.3
   Aminoacetaldehyde + Water + Nicotinamide adenine dinucleotide <=> Glycine + 2 proton + Nicotinamide adenine dinucleotide - reduced  (cytosol)
   Genes: WP_001075697.1 or WP_000153502.1 or WP_000115964.1 or WP_000183973.1
   MetaNetX MNXR27865

21. (R)-Acetoin racemase
   (R)-Acetoin <=> (S)-Acetoin  (cytosol)
   Genes: WIY_RS06175 or WP_000816280.1

22. (S)-alpha-hydroxyglutarate dehydrogenase
   Nicotinamide adenine dinucleotide + (S)-2-Hydroxyglutarate <=> 2-Oxoglutarate + proton + Nicotinamide adenine dinucleotide - reduced  (cytosol)
   Genes: WP_001305290.1

23. 2-Oxogluterate synthase, EC 1.2.4.2, 1.8.1.4, 2.3.1.61
   Carbon dioxide + Nicotinamide adenine dinucleotide - reduced + Succinyl-CoA => 2-Oxoglutarate + Coenzyme A + Nicotinamide adenine dinucleotide  (cytosol)
   Genes: (WIY_RS02365 or WIY_RS19465 or WP_001304713.1) or WIY_RS02355 or (WIY_RS02360 or WIY_RS19460)
   MetaNetX MNXR595

24. alcohol dehydrogenase (glycerol), EC 1.1.1.1
   D-Glyceraldehyde + proton + Nicotinamide adenine dinucleotide - reduced <=> Glycerol + Nicotinamide adenine dinucleotide  (cytosol)
   Genes: WP_000234746.1 or WIY_RS03305 or WP_001528388.1 or WIY_RS19645 or WIY_RS16950 or WP_000737369.1 or WIY_RS05050 or WIY_RS15955 or WIY_RS21340 or WIY_RS01200
   MetaNetX MNXR68334

25. Dihydroxyacetone phosphotransferase, EC 2.7.1.121
   glycerone + Phosphoenolpyruvate => Dihydroxyacetone phosphate + Pyruvate  (cytosol)
   Genes: (WIY_RS23170 or WIY_RS17175) or (WIY_RS23170 or WIY_RS17175) or (WIY_RS23170 or WIY_RS17175) or WIY_RS17170 or (WIY_RS23170 or WIY_RS17175) or WIY_RS17165
   MetaNetX MNXR1539

26. Methylglyoxal Synthase, EC 4.2.3.3
   Dihydroxyacetone phosphate => methylglyoxal + hydrogenphosphate  (cytosol)
   Genes: WIY_RS18340 or WP_001295939.1
   Rhea 17940; KEGG R01016; MetaNetX MNXR101551

27. Lactaldehyde Dehydrogenase, EC 1.2.1.22
   Water + (S)-lactaldehyde + Nicotinamide adenine dinucleotide => 2 proton + L-lactate + Nicotinamide adenine dinucleotide - reduced  (cytosol)
   Genes: WIY_RS05060 or WIY_RS16350
   Rhea 14280; KEGG R01446; MetaNetX MNXR101018

28. S lactate acetaldehyde lyase formate forming
   L-lactate => Acetaldehyde + Formate  (cytosol)
   Genes: WIY_RS22895

29. L-Lactate dehydrogenase, irreversible
   2 Ferricytochrome c + L-lactate => 2 Ferrocytochrome C + 2 proton + Pyruvate  (cytosol)
   Genes: WIY_RS04805

30. L-Lactate dehydrogenase (ubiquinone), EC 1.1.2.3
   L-lactate + Ubiquinone-8 => Pyruvate + Ubiquinol-8  (cytosol)
   Genes: WIY_RS04805
   MetaNetX MNXR55668

31. L-Lactate dehydrogenase (menaquinone), EC 1.1.2.3
   L-lactate + Menaquinone 8 => Menaquinol 8 + Pyruvate  (cytosol)
   Genes: WIY_RS04805
   MetaNetX MNXR69304

32. Lactaldehyde reductase (glycolaldehyde)
   glycolaldehyde + proton + Nicotinamide adenine dinucleotide - reduced <=> 1,2-Ethanediol + Nicotinamide adenine dinucleotide  (cytosol)
   Genes: WIY_RS09175 or WP_001350150.1
   MetaNetX MNXR14888

33. Malic Enzyme (NADP), EC 1.1.1.40
   L-malate + Nicotinamide adenine dinucleotide phosphate => Carbon dioxide + Nicotinamide adenine dinucleotide phosphate - reduced + Pyruvate  (cytosol)
   Genes: WP_000342651.1 or WIY_RS10810
   Rhea 18256; KEGG R00216; MetaNetX MNXR101443

34. phosphoenolpyruvate carboxylase, EC 4.1.1.31
   Carbon dioxide + Water + Phosphoenolpyruvate => proton + Oxaloacetate + hydrogenphosphate  (cytosol)
   Genes: WP_001005579.1 or WIY_RS02905

Genes: WP_001327408.1, WIY_RS04280, WP_001075697.1, WP_000153502.1, WP_000115964.1, WP_000183973.1, WIY_RS10850, WIY_RS16950, WIY_RS11425, WIY_RS21855, WP_000168476.1, WP_000751634.1, WP_001315617.1, WIY_RS11515, WIY_RS07435, WP_000095707.1, WP_001298325.1, WIY_RS06175, WP_000816280.1, WIY_RS18315, WP_001305290.1, WIY_RS02365, WIY_RS19465, WP_001304713.1, WIY_RS02355, WIY_RS02360, WIY_RS19460, WP_000234746.1, WIY_RS03305, WP_001528388.1, WIY_RS19645, WP_000737369.1, WIY_RS05050, WIY_RS15955, WIY_RS21340, WIY_RS01200, WIY_RS23170, WIY_RS17175, WIY_RS17170, WIY_RS17165, WIY_RS16415, WIY_RS12290, WP_000097371.1, WIY_RS21735, WP_001052735.1, WIY_RS22895, WIY_RS05060, WIY_RS16350, WIY_RS09175, WP_001350150.1, WP_001237802.1, WIY_RS15320, WIY_RS04805, WP_000342651.1, WIY_RS10810, WIY_RS18340, WP_001295939.1, WIY_RS07440, WIY_RS02930, WIY_RS18990, WIY_RS18985, WIY_RS02925, WIY_RS18605, WIY_RS16430, WIY_RS18750, WP_001005579.1, WIY_RS02905, WP_000855367.1, WIY_RS21350, WP_000240546.1, WP_000428627.1, WIY_RS03595, WIY_RS20510, WIY_RS01290, WP_000661611.1, WP_000037984.1, WP_000584522.1, WP_000086709.1, WIY_RS11510, WP_000815365.1

Subsystem: Pyruvate metabolism